One subsystem of Gut microbiome atlas model msp_0896, a genome-scale metabolic model of Candidatus Methanomassiliicoccus intestinalis (metagenomic species pangenome msp_0896): 3 reactions.
The model file names no subsystems; reactions are grouped by the subsystem or pathway that their identifiers have in BiGG, VMH, KEGG or MetaCyc, so a group may be only a fragment of its pathway.

1. phenylacrylic acid decarboxylase, EC 4.1.1.-
   H+ + 4-Coumarate → CO2 + 4-Vinylphenol  (cytosol)

2. rxn02415, EC 4.1.1.-
   H+ + Caffeate → CO2 + 3,4-Dihydroxystyrene  (cytosol)

3. beta-D-Glucosyl-2-coumarinate glucohydrolase, EC 3.2.1.21
   H2O + beta-D-Glucosyl-2-coumarinate → D-Glucose + 2-Coumarinate  (cytosol)

Subsystem: Phenylpropanoid biosynthesis